tetrapyrrole biosynthesis I (from glutamate) in an organism or community that the file does not name
Subsystem of myb71 (jotech/gapseq), a genome-scale metabolic model of an organism or community that the file does not name. It holds 4 reactions and 7 genes.

- 2 5-Aminolevulinate → 2 H2O + H+ + Porphobilinogen in the cytosol. 5-aminolevulinate hydro-lyase (adding 5-aminolevulinate and cyclizing; porphobilinogen-forming) (EC 4.2.1.24), encoded by MYb71_1_849.
- H2O + 4 Porphobilinogen → 4 NH3 + Hydroxymethylbilane in the cytosol. porphobilinogen:(4-[2-carboxyethyl]-3-[carboxymethyl]pyrrol-2-yl)methyltransferase (hydrolysing) (EC 2.5.1.61), encoded by MYb71_1_2454.
- 5-Aminolevulinate ⇌ L-Glutamate1-semialdehyde in the cytosol. (S)-4-Amino-5-oxopentanoate 4,5-aminomutase (EC 5.4.3.8), encoded by MYb71_1_929 or MYb71_2_1499 or MYb71_2_94.
- ATP + L-Glutamate + tRNA-Glu → PPi + H+ + AMP + L-Glutamyl-tRNA-Glu in the cytosol. L-Glutamate:tRNA(Glu) ligase (AMP-forming) (EC 6.1.1.17), encoded by MYb71_1_1420 or MYb71_1_1474.